RNA degradation - Staphylococcus aureus subsp. aureus SA957 (CA-MRSA)
KEGG pathway sauu03018
Organism: Staphylococcus aureus subsp. aureus SA957 (CA-MRSA) (Prokaryotes > Bacteria > Bacilli > Staphylococcus)
Projected from a reference pathway through KEGG orthologs, so not all of it need apply to this organism.
Class: Genetic Information Processing > Folding, sorting and degradation

Genes:
  eno (SA957_0731): putative enolase [K01689; EC 4.2.1.11]
  pnpA (SA957_1162): polyribonucleotide nucleotidyltransferase [K00962; EC 2.7.7.8]
  rnr (SA957_0735): putative ribonuclease R [K12573; EC 3.1.13.1]
  SA957_1922: putative helicase [K05592; EC 5.6.2.7]
  SA957_0676: putative ATP-dependent DNA helicase [K03654; EC 5.6.2.4]
  SA957_1370: DEAD/DEAH box helicase family protein [K03654; EC 5.6.2.4]
  rho (SA957_1964): transcription termination factor [K03628]
  cvfA (SA957_1174): putative exported protein [K18682; EC 3.1.-.-]
  SA957_0974: ribonuclease J 1 [K12574; EC 3.1.-.-]
  SA957_1163: ribonuclease J 2 [K12574; EC 3.1.-.-]
  pfkA (SA957_1642): 6-phosphofructokinase [K00850; EC 2.7.1.11]
  dnaK (SA957_1534): chaperone protein [K04043]
  groEL (SA957_1869): 60 kDa chaperonin [K04077; EC 5.6.1.7]
  hfq (SA957_1191): protein Hfq [K03666]
